Folate biosynthesis in Butyricicoccus sp. N54.MGS-46
Subsystem of 1828556.0 (lanl/friendlyNets), a genome-scale metabolic model of Butyricicoccus sp. N54.MGS-46. It holds 5 reactions and 4 genes.
The model file names no subsystems; reactions are grouped by the subsystem or pathway that their identifiers have in BiGG, VMH, KEGG or MetaCyc, so a group may be only a fragment of its pathway.

1. 2-Amino-4-hydroxy-6-(erythro-1,2,3-trihydroxypropyl) dihydropteridine triphosphate hydrolase (rxn03174_c0), EC 3.5.4.16
   2,5-Diamino-6-(5'-triphosphoryl-3',4'-trihydroxy-2'-oxopentyl)- amino-4-oxopyrimidine => 7,8-Dihydroneopterin 3'-triphosphate + H2O  (cytosol)
   Genes: WP_270478237.1

2. 4-amino-4-deoxychorismate pyruvate-lyase (rxn03841_c0), EC 4.1.3.38
   ADC => ABEE + Pyruvate + H+  (cytosol)
   Genes: WP_118481090.1

3. 7,8-dihydropteroate:L-glutamate ligase (ADP-forming) (rxn01603_c0), EC 6.3.2.12, 6.3.2.17
   Dihydropteroate + ATP + L-Glutamate => Dihydrofolate + ADP + Phosphate + H+  (cytosol)
   Genes: WP_270477266.1 and WP_270477266.1

4. Tetrahydrofolate:L-glutamate gamma-ligase (ADP-forming) (rxn00689_c0), EC 6.3.2.17
   ATP + L-Glutamate + Tetrahydrofolate => THF-L-glutamate + ADP + Phosphate + H+  (cytosol)
   Genes: WP_270477266.1

5. 7-aminomethyl-7-carbaguanine:NADP+ oxidoreductase (rxn07436_c0), EC 1.7.1.13
   Base Q + 2 NADP <=> 7-Cyano-7-deazaguanine + 2 NADPH + 3 H+  (cytosol)
   Genes: WP_118285179.1

Genes: WP_270478237.1, WP_118481090.1, WP_270477266.1, WP_118285179.1